Smeli (Unsaif/metabolic_modelling_advancements): Membrane Metabolism
Organism: Sinorhizobium meliloti 1021
10 reactions and 1 gene.
The model file names no subsystems; reactions are grouped by the subsystem or pathway that their identifiers have in BiGG, VMH, KEGG or MetaCyc, so a group may be only a fragment of its pathway.

- 3 H+ + (S)-Methylmalonyl-CoA + 2 NADPH + Arachidic acid -> CO2 + CoA + H2O + 2 NADP+ + Methyl behenic acid in the cytosol. FASm220, encoded by NP_384683.1.
- 3 H+ + (S)-Methylmalonyl-CoA + 2 NADPH + Methyl behenic acid -> CO2 + CoA + H2O + 2 NADP+ + Dimethyl lignoceric acid in the cytosol. FASm240, encoded by NP_384683.1.
- 3 H+ + (S)-Methylmalonyl-CoA + 2 NADPH + Dimethyl lignoceric acid -> CO2 + CoA + H2O + 2 NADP+ + Tri-methyl hexacosanoate in the cytosol. FASm260, encoded by NP_384683.1.
- 3 H+ + (S)-Methylmalonyl-CoA + 2 NADPH + Tri-methyl hexacosanoate -> CO2 + CoA + H2O + 2 NADP+ + Tetra-methyl octacosanoate in the cytosol. FASm280, encoded by NP_384683.1.
- 2 H+ + 2 Tetra-methyl octacosanoate + Phthiocerol A -> 2 H2O + Phthiocerol dimycocerosate A (Mtb) in the cytosol. PDIMAS, no gene assigned.
- 5 L Glutamyl L alanine -> L-Alanine + 5-Oxoproline in the cytosol. GGLUCT2, no gene assigned.
- 14 H+ + 2 Malonyl-CoA + 2 (S)-Methylmalonyl-CoA + 10 NADPH + Eicosanoyl-ACP (n-C20:0) -> 2 CO2 + 4 CoA + 5 H2O + 10 NADP+ + Phthiocerol precursor bound ACP in the cytosol. PREPTHS, no gene assigned.
- H2O + Phthiocerol precursor bound ACP -> Acyl carrier protein + H+ + Phthiocerol precursor in the cytosol. PREPHACPH, no gene assigned.
- H+ + Phthiocerol precursor -> CO2 + Phthiodolone in the cytosol. PHTHDLS, no gene assigned.
- S-Adenosyl-L-methionine + NADPH + Phthiodolone -> S-Adenosyl-L-homocysteine + NADP+ + Phthiocerol A in the cytosol. PHTHS, no gene assigned.